One subsystem of AGORA2 Escherichia coli EC1869, a genome-scale metabolic model of Escherichia coli EC1869, version 2.01: 14 reactions and 19 genes.

reaction | equation | compartment | EC | gene rule | PMID
Alanine Racemase | L-alanine <-> D-alanine | cytosol | 5.1.1.1 | 1005553.3.1721.peg or 1005553.3.5130.peg | -
D-alanine--D-alanine ligase (EC 6.3.2.4) | 2 D-alanine + ATP -> ADP + D-Alanyl-D-alanine + proton + hydrogenphosphate | cytosol | 6.3.2.4 | - | -
D-Amino acid dehydrogenase | D-alanine + Flavin adenine dinucleotide oxidized + Water -> Flavin adenine dinucleotide reduced + Ammonium + Pyruvate | cytosol | 1.4.99.1 | ECEC1869_RS17210 or WP_001266908.1 | -
N-Acetyl-L-Aspartate Amidohydrolase | N-acetyl-L-aspartate(2-) + Water -> Acetate + L-aspartate | cytosol | 3.5.1.15 | ECEC1869_RS14015 | -
Argininosuccinate Synthase | L-aspartate + ATP + L-citrulline -> AMP + N(omega)-(L-Arginino)succinate + proton + Diphosphate | cytosol | 6.3.4.5 | 1005553.3.4115_23.peg | -
Argininosuccinate Lyase | N(omega)-(L-Arginino)succinate <-> L-arginine + Fumarate | cytosol | 4.3.2.1 | 1005553.3.1649_25.peg or 1005553.3.5022_26.peg | -
Asparagine Synthase (Glutamine-Hydrolysing) | L-aspartate + ATP + L-glutamine + Water -> AMP + L-asparagine + L-glutamate + proton + Diphosphate | cytosol | 6.3.5.4 | 1005553.3.868_11.peg | -
L Aspartate ammonia ligase ADP forming | L-aspartate + ATP + Ammonium <-> ADP + L-asparagine + proton + hydrogenphosphate | cytosol | - | ECEC1869_RS07030 | -
L-Asparagine:hydroxylamine gamma-aspartyltransferase | L-asparagine + proton + Hydroxylamine <-> L-Aspartylhydroxamate + Ammonium | cytosol | - | WP_000785835.1 | -
L-Asparagine Amidohydrolase / Cyanoamino Acid Metabolism / Nitrogen Metabolism Ec:3.5.1.1 Ec:3.5.1.38 | L-asparagine + Water -> L-aspartate + Ammonium | cytosol | 3.5.1.38 | 1005553.3.2385_16.peg or 1005553.3.3887_15.peg | -
asparagine synthetase | L-aspartate + ATP + Ammonium -> AMP + L-asparagine + proton + Diphosphate | cytosol | 6.3.1.1 | 1005553.3.4800.peg | -
L-aspartase | L-aspartate -> Fumarate + Ammonium | cytosol | 4.3.1.1 | WP_000069437.1 or ECEC1869_RS01015 | -
Aspartate Transaminase | 2-Oxoglutarate + L-aspartate <-> L-glutamate + Oxaloacetate | cytosol | 2.6.1.1 | 1005553.3.1183.peg | -
threo-3-hydroxy-L-aspartate ammonia-lyase | threo-3-Hydroxy-L-aspartate <-> Ammonium + Oxaloacetate | cytosol | - | WP_000695037.1 or ECEC1869_RS21095 | -

Genes: 1005553.3.1721.peg, 1005553.3.5130.peg, 1005553.3.1649_25.peg, 1005553.3.5022_26.peg, 1005553.3.4115_23.peg, 1005553.3.868_11.peg, 1005553.3.4800.peg, ECEC1869_RS07030, WP_000069437.1, ECEC1869_RS01015, 1005553.3.1183.peg, ECEC1869_RS17210, WP_001266908.1, WP_000785835.1, ECEC1869_RS14015, WP_000695037.1, ECEC1869_RS21095, 1005553.3.2385_16.peg, 1005553.3.3887_15.peg

Subsystem: Alanine and aspartate metabolism